Pentose and glucuronate interconversions in an organism or community that the file does not name
Subsystem of HOT1A3_annotate_genome_nogap_model_SEED_model (wosnat/HOT1A3-model), a genome-scale metabolic model of an organism or community that the file does not name. It holds 9 reactions and 9 genes.
The model file names no subsystems; reactions are grouped by the subsystem or pathway that their identifiers have in BiGG, VMH, KEGG or MetaCyc, so a group may be only a fragment of its pathway.

reaction | equation | compartment | EC | gene rule | PMID
rxn01292_c0: L Arabinose aldose ketose isomerase | L-Arabinose <=> L-Ribulose | cytosol_0 | 5.3.1.4 | ACZ81_RS17255 or ACZ81_RS07965 | -
rxn01044_c0: D xylose aldose ketose isomerase | Xylose <=> D-Lyxulose | cytosol_0 | 5.3.1.5 | ACZ81_RS15045 | -
rxn00213_c0: UTP:alpha-D-glucose-1-phosphate uridylyltransferase | UTP + Glucose-1-phosphate => PPi + UDP-glucose | cytosol_0 | 2.7.7.9 | ACZ81_RS04730 | -
rxn00211_c0: UDP glucose NAD plus 6 oxidoreductase | H2O + 2 NAD + UDP-glucose <=> 2 NADH + 3 H+ + UDPglucuronate | cytosol_0 | 1.1.1.22 | ACZ81_RS17035 | -
rxn01124_c0: 2-Dehydro-3-deoxy-D-gluconate:NAD+ 5-oxidoreductase | NAD + 2-keto-3-deoxygluconate <=> NADH + H+ + 2,5-Diketo-3-deoxy-D-gluconate | cytosol_0 | 1.1.1.125, 1.1.1.127 | ACZ81_RS11845 | -
rxn01457_c0: D Galacturonate aldose ketose isomerase | D-Galacturonate <=> D-Tagaturonate | cytosol_0 | 5.3.1.12 | ACZ81_RS11880 | -
rxn02321_c0: L-ribulose-5-phosphate 3-epimerase | L-ribulose-5-phosphate <=> L-Xylulose 5-phosphate | cytosol_0 | 5.-.-.-, 5.1.3.1, 5.1.3.22 | ACZ81_RS00965 | -
rxn01775_c0: D-Mannonate:NAD+ 5-oxidoreductase | NAD + D-Mannonate <=> NADH + H+ + D-Fructuronate | cytosol_0 | 1.1.1.57 | ACZ81_RS11885 | -
rxn01080_c0: D glucuronate aldose ketose isomerase | Glucuronate <=> D-Fructuronate | cytosol_0 | 5.3.1.12 | ACZ81_RS11880 | -